1_base (AuReMe/MeneVal), a genome-scale metabolic model of an organism or community that the file does not name: subsystems with one or two reactions (part 5 of 6)

yersiniabactin biosynthesis
1. Putative salicyl-AMP ligase
   H+ + salicylate + ATP -> (salicyl)adenylate + diphosphate  (cytosol)
   Genes: (c2433) or (c2434)
2. yersiniabactin synthase
   3 S-adenosyl-L-methionine + (salicyl)adenylate + 3 L-cysteine + malonyl-CoA + 6 NADPH + 3 H+ -> coenzyme A + 6 NADP+ + 8 H2O + AMP + yersiniabactin + 3 S-adenosyl-L-homocysteine  (cytosol)
   Genes: (c2424) or (c2433) or (c2430)

salicylate degradation IV
1. Putative salicyl-AMP ligase
   H+ + salicylate + ATP -> (salicyl)adenylate + diphosphate  (cytosol)
   Genes: (c2433) or (c2434)

pseudomonine biosynthesis
1. Putative salicyl-AMP ligase
   H+ + salicylate + ATP -> (salicyl)adenylate + diphosphate  (cytosol)
   Genes: (c2433) or (c2434)

pyochelin biosynthesis
1. Putative salicyl-AMP ligase
   H+ + salicylate + ATP -> (salicyl)adenylate + diphosphate  (cytosol)
   Genes: (c2433) or (c2434)

thymine degradation
1. 5,6-Dihydrothymine:NADP+ oxidoreductase
   5,6-dihydrothymine + NADP+ <-> NADPH + H+ + thymine  (cytosol)
   Genes: c2680
2. 5,6-Dihydrothymine amidohydrolase
   5,6-dihydrothymine + H2O <-> 3-(carbamoylamino)-2-methylpropanoate + H+  (cytosol)
   Genes: c3451

benzoate biosynthesis I (CoA-dependent, beta-oxidative)
1. RXN-11272
   H2O + benzylbenzoate <-> H+ + benzoate + benzyl alcohol  (cytosol)
   Genes: c4189

salicortin biosynthesis
1. RXN-11272
   H2O + benzylbenzoate <-> H+ + benzoate + benzyl alcohol  (cytosol)
   Genes: c4189

8-amino-7-oxononanoate biosynthesis II
1. 8-amino-7-oxononanoate synthase
   a pimeloyl-[acp] + L-alanine + H+ -> (8S)-8-amino-7-oxononanoate + CO2 + a soluble [acyl-carrier protein]  (cytosol)
   Genes: (c3715) or (c0856)

8-amino-7-oxononanoate biosynthesis IV
1. 8-amino-7-oxononanoate synthase
   a pimeloyl-[acp] + L-alanine + H+ -> (8S)-8-amino-7-oxononanoate + CO2 + a soluble [acyl-carrier protein]  (cytosol)
   Genes: (c3715) or (c0856)

pyruvate to cytochrome bo oxidase electron transfer
1. pyruvate oxidase
   pyruvate + H2O + a ubiquinone -> CO2 + an ubiquinol + acetate  (cytosol)
   Genes: c1004
2. Cytochrome O ubiquinol oxidase protein cyoD
   dioxygen [cytosol] + 5 H+ [cytosol] + 2 an ubiquinol [cytosol] -> 2 H2O [cytosol] + 2 a ubiquinone [cytosol] + 5 H+ [extracellular]
   Genes: (c0542) or (c0541) or (c0543) or (c0540) or (c0539)

pyruvate to cytochrome bd oxidase electron transfer
1. pyruvate oxidase
   pyruvate + H2O + a ubiquinone -> CO2 + an ubiquinol + acetate  (cytosol)
   Genes: c1004
2. Ubiquinol oxidase polypeptide I
   2 an ubiquinol [cytosol] + dioxygen [cytosol] + 4 H+ [cytosol] -> 2 a ubiquinone [cytosol] + 4 H+ [extracellular] + 2 H2O [cytosol]
   Genes: (c1120) or (c0812) or (c3987) or (c1119) or (c0811) or (c0542)

coenzyme M biosynthesis II
1. Aspartate aminotransferase
   L-cysteate + 2-oxoglutarate <-> 3-sulfopyruvate + L-glutamate  (cytosol)
   Genes: (c2831) or (c1070) or (c2916) or (c1863)

sulfolactate degradation III
1. Aspartate aminotransferase
   L-cysteate + 2-oxoglutarate <-> 3-sulfopyruvate + L-glutamate  (cytosol)
   Genes: (c2831) or (c1070) or (c2916) or (c1863)

(R)-cysteate degradation
1. Aspartate aminotransferase
   L-cysteate + 2-oxoglutarate <-> 3-sulfopyruvate + L-glutamate  (cytosol)
   Genes: (c2831) or (c1070) or (c2916) or (c1863)

xanthan biosynthesis
1. Putative colanic biosynthesis UDP-glucose lipid carrier transferase
   UDP-α-D-glucose + di-trans,octa-cis-undecaprenyl phosphate -> UMP + α-D-Glc-PP-Und  (cytosol)
   Genes: c2572

acetan biosynthesis
1. Putative colanic biosynthesis UDP-glucose lipid carrier transferase
   UDP-α-D-glucose + di-trans,octa-cis-undecaprenyl phosphate -> UMP + α-D-Glc-PP-Und  (cytosol)
   Genes: c2572

D-galactose degradation IV
1. D-Galactose:NADP+ 1-oxidoreductase
   galactitol + NADP+ <-> Galactose + NADPH + H+  (cytosol)
   Genes: c0244

L-ascorbate degradation IV
1. L-idonate 5-dehydrogenase
   L-idonate + NAD+ -> 5-dehydro-D-gluconate + NADH + H+  (cytosol)
   Genes: c5368

hydrogen production V
1. hydrogenase
   a reduced hydrogenase 3 + H+ -> H2 + an oxidized hydrogenase 3  (cytosol)
   Genes: (c3282) or (c3281) or (c3283) or (c3284) or (c3279) or (c3280)

superpathway of photosynthetic hydrogen production
1. NAD(P)H dehydrogenase (plastoquinone)
   a plastoquinone + NAD(P)H + H+ <-> a plastoquinol + NAD(P)+  (cytosol)
   Genes: c3768

1,4-dihydroxy-6-naphthoate biosynthesis II
1. 6-amino-6-deoxyfutalosine hydrolase
   6-amino-6-deoxyfutalosine + H2O -> dehypoxanthine futalosine + adenine  (cytosol)
   Genes: c0195

tRNA methylation (yeast)
1. tRNA (Guanosine-2'-O-)-methyltransferase
   a guanine10 in tRNA + S-adenosyl-L-methionine -> an N2-methylguanine10 in tRNA + S-adenosyl-L-homocysteine + H+  (cytosol)
   Genes: c4476
2. RXN-14517
   S-adenosyl-L-methionine + guanine37 in tRNAPhe -> an N1-methylguanine37 in tRNAPhe + H+ + S-adenosyl-L-homocysteine  (cytosol)
   Genes: c3128

two-component alkanesulfonate monooxygenase
1. FMN reductase
   FMN + NADPH + 2 H+ -> FMNH2 + NADP+  (cytosol)
   Genes: (c1080) or (c1144) or (c3323) or (c4791) or (c4636) or (c1894)
2. Alkanesulfonate monooxygenase
   an alkylsulfonate + FMNH2 + dioxygen -> an aldehyde + sulfite + H2O + FMN + 2 H+  (cytosol)
   Genes: c1078

valproate beta-oxidation
1. RXN-12561
   propanoyl-CoA + acetyl-CoA <-> coenzyme A + 3-oxopentanoyl-CoA  (cytosol)
   Genes: (c2767) or (c3441)

4-oxopentanoate degradation
1. RXN-12561
   propanoyl-CoA + acetyl-CoA <-> coenzyme A + 3-oxopentanoyl-CoA  (cytosol)
   Genes: (c2767) or (c3441)

thiamine diphosphate biosynthesis II (Bacillus)
1. Thiamine-phosphate pyrophosphorylase
   2-(2-carboxy-4-methylthiazol-5-yl)ethyl phosphate + 4-amino-2-methyl-5-(diphosphooxymethyl)pyrimidine + 2 H+ -> CO2 + diphosphate + thiamine phosphate  (cytosol)
   Genes: c4950
2. Thiamine-monophosphate kinase
   thiamine phosphate + ATP -> thiamine diphosphate + ADP  (cytosol)
   Genes: c0528

thiamine diphosphate biosynthesis III (Staphylococcus)
1. Thiamine-phosphate pyrophosphorylase
   2-(2-carboxy-4-methylthiazol-5-yl)ethyl phosphate + 4-amino-2-methyl-5-(diphosphooxymethyl)pyrimidine + 2 H+ -> CO2 + diphosphate + thiamine phosphate  (cytosol)
   Genes: c4950

thiamine diphosphate biosynthesis I (E. coli)
1. thiamin phosphate synthase
   2-[(2R,5Z)-2-carboxy-4-methylthiazol-5(2H)-ylidene]ethyl phosphate + 4-amino-2-methyl-5-(diphosphooxymethyl)pyrimidine + 2 H+ -> thiamine phosphate + CO2 + diphosphate  (cytosol)
   Genes: c4950
2. Thiamine-monophosphate kinase
   thiamine phosphate + ATP -> thiamine diphosphate + ADP  (cytosol)
   Genes: c0528

selenate reduction
1. Sulfate adenylyltransferase
   selenate + ATP + H+ -> adenosine 5'-phosphoselenate + diphosphate  (cytosol)
   Genes: (c3319) or (c3318)
2. Painter reaction
   selenite + 4 glutathione + 2 H+ -> selenodiglutathione + glutathione disulfide + 3 H2O  (cytosol)

NADH repair (prokaryotes)
1. RXN-12753
   NADH + H2O -> (S)-NADHX  (cytosol)
2. RXN-12754
   NADH + H2O -> (R)-NADHX  (cytosol)

NADH repair
1. RXN-12753
   NADH + H2O -> (S)-NADHX  (cytosol)
2. RXN-12754
   NADH + H2O -> (R)-NADHX  (cytosol)

lipoate biosynthesis and incorporation III (Bacillus)
1. octanoyl:GcvH transferase
   an octanoyl-[acp] + [glycine cleavage system lipoyl-carrier protein]-L-lysine -> a [glycine-cleavage complex H protein] N6-octanoyl-L-lysine + a soluble [acyl-carrier protein] + H+  (cytosol)
   Genes: c0720
2. Lipoic acid synthetase
   2 S-adenosyl-L-methionine + an [Fe-S] cluster scaffold protein carrying a [4Fe-4S]+2 cluster + 6 H+ + a [lipoyl-carrier protein] N6-octanoyl-L-lysine + 2 a reduced ferredoxin [iron-sulfur] cluster -> an [Fe-S] cluster scaffold protein + 2 S2- + 4 Fe2+ + 2 an oxidized ferredoxin [iron-sulfur] cluster + a [lipoyl-carrier protein]-N6-[(R)-dihydrolipoyl]-L-lysine + 2 5'-deoxyadenosine + 2 L-methionine  (cytosol)
   Genes: c0718

lipoate salvage II
1. Lipoate-protein ligase A
   H+ + (R)-lipoate + ATP -> [(R)-lipoyl]adenylate + diphosphate  (cytosol)
   Genes: c5471
2. Lipoate-protein ligase A
   [(R)-lipoyl]adenylate + [glycine cleavage system lipoyl-carrier protein]-L-lysine -> a [glycine-cleavage complex H protein] N6-[(R)-lipoyl]-L-lysine + AMP + 2 H+  (cytosol)
   Genes: c5471

4-hydroxyacetophenone degradation
1. aryl-ester hydrolase
   4-acetoxyphenol + H2O -> hydroquinone + acetate + H+  (cytosol)
   Genes: c4189

UDP-yelosamine biosynthesis
1. UDP-N-acetyl-alpha-D-glucosamine hydro-lyase
   UDP-N-acetyl-α-D-glucosamine -> UDP-2-acetamido-2,6-dideoxy-α-D-xylo-hex-4-ulose + H2O  (cytosol)
   Genes: (c2571) or (c4713) or (c3720)

2-acetamido-4-amino-2,4,6-trideoxy-alpha-D-galactosyl-diphospho-ditrans,octacis-undecaprenol biosynthesis
1. UDP-N-acetyl-alpha-D-glucosamine hydro-lyase
   UDP-N-acetyl-α-D-glucosamine -> UDP-2-acetamido-2,6-dideoxy-α-D-xylo-hex-4-ulose + H2O  (cytosol)
   Genes: (c2571) or (c4713) or (c3720)

UDP-N-acetyl-alpha-D-fucosamine biosynthesis
1. UDP-N-acetyl-alpha-D-glucosamine hydro-lyase
   UDP-N-acetyl-α-D-glucosamine -> UDP-2-acetamido-2,6-dideoxy-α-D-xylo-hex-4-ulose + H2O  (cytosol)
   Genes: (c2571) or (c4713) or (c3720)

UDP-N,N'-diacetylbacillosamine biosynthesis
1. UDP-N-acetyl-alpha-D-glucosamine hydro-lyase
   UDP-N-acetyl-α-D-glucosamine -> UDP-2-acetamido-2,6-dideoxy-α-D-xylo-hex-4-ulose + H2O  (cytosol)
   Genes: (c2571) or (c4713) or (c3720)

UDP-N-acetyl-alpha-D-quinovosamine biosynthesis
1. UDP-N-acetyl-alpha-D-glucosamine hydro-lyase
   UDP-N-acetyl-α-D-glucosamine -> UDP-2-acetamido-2,6-dideoxy-α-D-xylo-hex-4-ulose + H2O  (cytosol)
   Genes: (c2571) or (c4713) or (c3720)

heptadecane biosynthesis
1. acyl-[acyl-carrier-protein] synthetase  (n-C18:0)
   stearate + a soluble [acyl-carrier protein] + ATP -> a stearoyl-[acp] + AMP + diphosphate  (cytosol)
   Genes: c3431

diacylglycerol and triacylglycerol biosynthesis
1. Glycerol-3-phosphate acyltransferase
   an acyl-CoA + sn-glycerol 3-phosphate -> a 1-acyl-sn-glycerol 3-phosphate + coenzyme A  (cytosol)
   Genes: c5011
2. 1-acyl-sn-glycerol-3-phosphate acyltransferase
   an acyl-CoA + a 1-acyl-sn-glycerol 3-phosphate -> a 1,2-diacyl-sn-glycerol 3-phosphate + coenzyme A  (cytosol)
   Genes: (c3758) or (c4807)

L-phenylalanine degradation V
1. RXN-13908
   4a-hydroxy-N10-formyltetrahydrofolate -> an N10-formyl-7,8-dihydrofolate + H2O  (cytosol)
   Genes: c0863
2. RXN-13909
   an N10-formyl-7,8-dihydrofolate + NADH + H+ -> an N10-formyltetrahydrofolate + NAD+  (cytosol)
   Genes: (c0664) or (c3075)

tunicamycin biosynthesis
1. Uridine 5'-monophosphate phosphohydrolase
   UMP + H2O -> uridine + phosphate  (cytosol)
   Genes: (c2832) or (c5454) or (c3311) or (c0600) or (c4896 and c4898 and c4895) or (c0750) or (c4898) or (c4895)

indole glucosinolate activation (herbivore attack)
1. 3-Indoleacetonitrile aminohydrolase
   (indol-3-yl)acetonitrile + 2 H2O -> (indol-3-yl)acetate + ammonium  (cytosol)
   Genes: c0716

indole-3-acetate biosynthesis V (bacteria and fungi)
1. 3-Indoleacetonitrile aminohydrolase
   (indol-3-yl)acetonitrile + 2 H2O -> (indol-3-yl)acetate + ammonium  (cytosol)
   Genes: c0716

ethylene biosynthesis II (microbes)
1. L-glutamate 5-semialdehyde dehydratase (spontaneous)
   H+ + H2O + (S)-1-pyrroline-5-carboxylate <-> L-glutamate-5-semialdehyde  (cytosol)
2. L-Glutamate 5-semialdehyde:NAD+ oxidoreductase
   L-glutamate-5-semialdehyde + H2O + NAD+ -> L-glutamate + NADH + 2 H+  (cytosol)
   Genes: c1151

phospholipid remodeling (phosphatidylethanolamine, yeast)
1. Lysophospholipase L2
   1-(oleoyl)-sn-glycero-3-phosphoethanolamine + H2O -> sn-glycero-3-phosphoethanolamine + oleate + H+  (cytosol)
   Genes: c4747
2. glycerophosphorylethanolamine phosphodiesterase
   sn-glycero-3-phosphoethanolamine + H2O -> sn-glycerol 3-phosphate + ethanolamine + H+  (cytosol)
   Genes: (c2780) or (c4238)

baicalein degradation (hydrogen peroxide detoxification)
1. baicalein peroxidase
   baicalein + hydrogen peroxide -> 6,7-dehydrobaicalein + 2 H2O  (cytosol)
   Genes: (c4900) or (c3008)

ubiquinol-6 biosynthesis from 4-aminobenzoate (yeast)
1. p-aminobenzoate:hexaprenyldiphosphate heaxaprenyltransferase
   all-trans-hexaprenyl diphosphate + 4-aminobenzoate -> 3-all trans-hexaprenyl-4-aminobenzoate + diphosphate  (cytosol)
   Genes: c5010
2. 3-demethylubiquinol-6 3-O-methyltransferase
   S-adenosyl-L-methionine + 3-demethylubiquinol-6 -> ubiquinol-6 + H+ + S-adenosyl-L-homocysteine  (cytosol)
   Genes: c2774

methylwyosine biosynthesis
1. RXN-14517
   S-adenosyl-L-methionine + guanine37 in tRNAPhe -> an N1-methylguanine37 in tRNAPhe + H+ + S-adenosyl-L-homocysteine  (cytosol)
   Genes: c3128

7-(3-amino-3-carboxypropyl)-wyosine biosynthesis
1. RXN-14517
   S-adenosyl-L-methionine + guanine37 in tRNAPhe -> an N1-methylguanine37 in tRNAPhe + H+ + S-adenosyl-L-homocysteine  (cytosol)
   Genes: c3128

D-glucuronate degradation I
1. RXN-14693
   D-glucopyranuronate <-> aldehydo-D-glucuronate  (cytosol)

L-ascorbate biosynthesis IV (animals, D-glucuronate pathway)
1. RXN-14693
   D-glucopyranuronate <-> aldehydo-D-glucuronate  (cytosol)

UDP-alpha-D-glucuronate biosynthesis (from myo-inositol)
1. RXN-14693
   D-glucopyranuronate <-> aldehydo-D-glucuronate  (cytosol)

dimethyl sulfide degradation II (oxidation)
1. RXN-14710
   methanesulfinate + FMNH2 + dioxygen -> methanesulfonate + H2O + FMN + H+  (cytosol)
2. Alkanesulfonate monooxygenase
   methanesulfonate + dioxygen + FMNH2 -> sulfite + H2O + formaldehyde + FMN + 2 H+  (cytosol)
   Genes: c1078

D-arabinose degradation III
1. RXN-14807
   D-arabinofuranose <-> D-Arabinose  (cytosol)

lincomycin A biosynthesis
1. RXN-14812
   keto-D-fructose 6-phosphate <-> β-D-fructofuranose 6-phosphate  (cytosol)

(5R)-carbapenem carboxylate biosynthesis
1. RXN-14903
   an electron-transfer quinone + L-proline -> an electron-transfer quinol + H+ + (S)-1-pyrroline-5-carboxylate  (cytosol)
   Genes: c1151

L-methionine degradation II
1. RXN-15121
   (2Z)-2-aminobut-2-enoate -> 2-iminobutanoate  (cytosol)
2. RXN-15123
   2-iminobutanoate + H2O + H+ -> 2-oxobutanoate + ammonium  (cytosol)

felinine and 3-methyl-3-sulfanylbutan-1-ol biosynthesis
1. RXN-15124
   2-aminoprop-2-enoate -> 2-iminopropanoate  (cytosol)
2. RXN-15127
   2-iminopropanoate + H2O -> pyruvate + ammonium  (cytosol)

glutathione-mediated detoxification I
1. RXN-15124
   2-aminoprop-2-enoate -> 2-iminopropanoate  (cytosol)
2. RXN-15127
   2-iminopropanoate + H2O -> pyruvate + ammonium  (cytosol)

sterol:steryl ester interconversion (yeast)
1. lanosterol esterase
   lanosteryl oleate + H2O -> H+ + lanosterol + oleate  (cytosol)
   Genes: c0300 and c2514
2. ergosterol esterase
   ergosteryl oleate + H2O -> ergosterol + oleate + H+  (cytosol)
   Genes: c0300 and c2514

2-chloroacrylate degradation I
1. 2-chloroacrylate reductase
   H2O + (S)-2-chloropropanoate -> chloride + H+ + (R)-lactate  (cytosol)
   Genes: c5454

cyclic electron flow
1. RXN-15479
   a reduced plastocyanin [cytosol] + an oxidized ferredoxin [iron-sulfur] cluster [extracellular] + hν [cytosol] -> an oxidized plastocyanin [cytosol] + a reduced ferredoxin [iron-sulfur] cluster [extracellular]
   Genes: c2067

Rapoport-Luebering glycolytic shunt
1. Probable phosphoglycerate mutase 2
   a [protein]-L-histidine + 2,3-diphospho-D-glycerate <-> a [protein]-Nπ-phospho-L-histidine + 3-phospho-D-glycerate  (cytosol)
   Genes: (c0831) or (c5482) or (c4438)

1,2-propanediol biosynthesis from lactate (engineered)
1. Putative propionate CoA-transferase
   acetyl-CoA + (R)-lactate <-> acetate + (R)-lactoyl-CoA  (cytosol)
   Genes: (c2089) or (c5024)
2. Putative propionate CoA-transferase
   acetyl-CoA + (S)-lactate <-> acetate + (S)-lactoyl-CoA  (cytosol)
   Genes: (c2089) or (c5024)

nitrate reduction IX (dissimilatory)
1. Aerobic glycerol-3-phosphate dehydrogenase
   sn-glycerol 3-phosphate + a menaquinone -> glycerone phosphate + a menaquinol  (cytosol)
   Genes: (c2784) or (c2782) or (c2783) or (c4203)
2. Respiratory nitrate reductase 2
   nitrate [cytosol] + 2 H+ [cytosol] + a menaquinol [cytosol] -> a menaquinone [cytosol] + nitrite [cytosol] + H2O [cytosol] + 2 H+ [extracellular]
   Genes: (c1898) or (c1897) or (c1899) or (c2745) or (c1688) or (c1685) or (c1687) or (c1686) or (c1900) or (c2744) or (c2746) or (c2743) or (c2741) or (c2739)

glycerol-3-phosphate to hydrogen peroxide electron transport
1. Aerobic glycerol-3-phosphate dehydrogenase
   sn-glycerol 3-phosphate + a menaquinone -> glycerone phosphate + a menaquinol  (cytosol)
   Genes: (c2784) or (c2782) or (c2783) or (c4203)

nitrate reduction I (denitrification)
1. RXN-15838
   nitrite + a reduced cytochrome c551 + 2 H+ <-> H2O + nitric oxide + an oxidized cytochrome c551  (extracellular)
   Genes: c3757

D-arginine degradation
1. D-amino acid dehydrogenase small subunit
   an oxidized unknown electron carrier + D-arginine -> a reduced unknown two electron carrier + iminoarginine  (cytosol)
   Genes: c1638
2. RXN-15850
   iminoarginine + H2O -> 5-guanidino-2-oxopentanoate + ammonium  (cytosol)

starch degradation I
1. Hypothetical protein
   a linear malto-oligosaccharide + H2O -> β-maltose  (cytosol)
   Genes: c1655
2. Maltodextrin glucosidase
   maltose + H2O -> 2 D-glucopyranose  (cytosol)
   Genes: (c4497 and c4489) or (c0513)

ursodeoxycholate biosynthesis (bacteria)
1. chenodeoxycholate dehydrogenase
   chenodeoxycholate + NAD+ -> 7-oxolithocholate + NADH + H+  (cytosol)
   Genes: c2011

5-hexynoate biosynthesis
1. RXN-16468
   a soluble [acyl-carrier protein] + ATP + hexanoate -> a hexanoyl-[acp] + diphosphate + AMP  (cytosol)
   Genes: c3431

protein N-glycosylation (Haloferax volcanii)
1. RXN-16602
   ω-saturated C55 dolichol phosphate + GDP-α-D-mannose -> GDP + β-D-mannosyl-(C55 ω-saturated dolichyl phosphate)  (cytosol)
   Genes: c2799

L-cysteine biosynthesis II (tRNA-dependent)
1. Peptidyl-tRNA hydrolase
   H2O + an L-cysteinyl-[tRNACys] -> L-cysteine + a tRNACys + H+  (cytosol)
   Genes: (c1662) or (c1669) or (c0382) or (c0230)

zwittermicin A biosynthesis
1. RXN-16906
   a holo-[L-seryl-carrier protein] + L-serine + ATP -> an L-seryl-[L-seryl-carrier protein] + AMP + diphosphate  (cytosol)
   Genes: c0673

phylloquinol biosynthesis
1. DT-diaphorase
   demethylphylloquinone + NADPH + H+ -> demethylphylloquinol + NADP+  (cytosol)
   Genes: c0984

triclosan resistance
1. Enoyl-[acyl-carrier-protein] reductase (NADH)
   a trans-2-enoyl-[acyl-carrier protein] + NADH + H+ -> a 2,3,4-saturated fatty acyl-[acp] + NAD+  (cytosol)
   Genes: c1759

echinomycin and triostin A biosynthesis
1. Acyl carrier protein
   quinoxaline-2-carboxyl adenylate + an aryl-carrier protein -> a quinoxaline-2-carboxyl-[aryl-carrier protein] + AMP + H+  (cytosol)
   Genes: (c3714) or (c1364) or (c1200) or (c1199)

matairesinol biosynthesis
1. RXN-17352
   2 coniferyl alcohol + hydrogen peroxide -> 2 coniferyl alcohol radical + 2 H2O  (cytosol)
   Genes: (c4900) or (c3008)

sesamin biosynthesis
1. RXN-17352
   2 coniferyl alcohol + hydrogen peroxide -> 2 coniferyl alcohol radical + 2 H2O  (cytosol)
   Genes: (c4900) or (c3008)

justicidin B biosynthesis
1. RXN-17352
   2 coniferyl alcohol + hydrogen peroxide -> 2 coniferyl alcohol radical + 2 H2O  (cytosol)
   Genes: (c4900) or (c3008)

heme b biosynthesis IV (Gram-positive bacteria)
1. Uroporphyrinogen decarboxylase
   uroporphyrinogen-III + 4 H+ -> coproporphyrinogen III + 4 CO2  (cytosol)
   Genes: c4954
2. RXN-17517
   coproporphyrinogen III + 3 dioxygen -> 3 hydrogen peroxide + coproporphyrin III  (cytosol)
   Genes: c4721

cholesterol degradation to androstenedione III (anaerobic)
1. RXN-17645
   (25S)-3-oxocholest-4-en-26-oyl-CoA <-> (25R)-3-oxocholest-4-en-26-oyl-CoA  (cytosol)
   Genes: c2907

cholesterol degradation to androstenedione II (cholesterol dehydrogenase)
1. RXN-17645
   (25S)-3-oxocholest-4-en-26-oyl-CoA <-> (25R)-3-oxocholest-4-en-26-oyl-CoA  (cytosol)
   Genes: c2907

superpathway of thiosulfate metabolism (Desulfovibrio sulfodismutans)
1. RXN-17803
   a [DsrC]-trisulfide + 3 H2O + NAD+ <-> sulfite + a [DsrC protein]-dithiol + NADH + 3 H+  (cytosol)
   Genes: (c1107) or (c3733) or (c3322) or (c3323)

superpathway of tetrathionate reduction (Salmonella typhimurium)
1. RXN-17803
   a [DsrC]-trisulfide + 3 H2O + NAD+ <-> sulfite + a [DsrC protein]-dithiol + NADH + 3 H+  (cytosol)
   Genes: (c1107) or (c3733) or (c3322) or (c3323)

dissimilatory sulfate reduction I (to hydrogen sufide))
1. RXN-17803
   a [DsrC]-trisulfide + 3 H2O + NAD+ <-> sulfite + a [DsrC protein]-dithiol + NADH + 3 H+  (cytosol)
   Genes: (c1107) or (c3733) or (c3322) or (c3323)
2. Sulfate adenylyltransferase
   H+ + ATP + sulfate <-> adenosine 5'-phosphosulfate + diphosphate  (cytosol)
   Genes: (c3319) or (c3318)

sulfur oxidation IV (intracellular sulfur)
1. RXN-17803
   a [DsrC]-trisulfide + 3 H2O + NAD+ <-> sulfite + a [DsrC protein]-dithiol + NADH + 3 H+  (cytosol)
   Genes: (c1107) or (c3733) or (c3322) or (c3323)

protein S-nitrosylation and denitrosylation
1. RXN-17884
   S-nitrosoglutathione + NADH + H+ -> S-(hydroxysulfenamide)glutathione + NAD+  (cytosol)
   Genes: c0465

type IV lipoteichoic acid biosynthesis (S. pneumoniae)
1. RXN-18014
   ATP + D-alanine + a holo [D-alanyl carrier protein] -> a D-alanyl-[D-alanyl carrier protein] + AMP + diphosphate  (cytosol)
   Genes: (c2455) or (c2466)

lupulone and humulone biosynthesis
1. Acetyl-coenzyme A synthetase
   ATP + 3-methylbutanoate + coenzyme A -> diphosphate + 3-methylbutanoyl-CoA + AMP  (cytosol)
   Genes: c5064

colupulone and cohumulone biosynthesis
1. Acetyl-coenzyme A synthetase
   ATP + isobutanoate + coenzyme A -> AMP + diphosphate + isobutanoyl-CoA  (cytosol)
   Genes: c5064

adlupulone and adhumulone biosynthesis
1. Acetyl-coenzyme A synthetase
   coenzyme A + ATP + 2-methylbutanoate -> (2S)-2-methylbutanoyl-CoA + diphosphate + AMP  (cytosol)
   Genes: c5064

firefly bioluminescence
1. RXN-18840
   D-firefly luciferyl-CoA + H2O -> D-firefly luciferin + coenzyme A + H+  (cytosol)
   Genes: (c0571) or (c1719) or (c0815)

sulfide oxidation IV (metazoa)
1. Putative thiosulfate sulfurtransferase ynjE precursor
   S-sulfanylglutathione + sulfite + H+ -> glutathione + thiosulfate  (cytosol)
   Genes: (c1321) or (c4202) or (c4436) or (c1779) or (c2158)

petrobactin biosynthesis
1. Holo-[acyl-carrier protein] synthase
   an apo-[aryl-carrier protein] + coenzyme A -> adenosine 3',5'-bisphosphate + a holo-[aryl-carrier protein] + H+  (cytosol)
   Genes: (c4268) or (c3087)

vitamin K-epoxide cycle
1. RXN-19671
   H+ + NAD(P)H + phylloquinone -> NAD(P)+ + phylloquinol  (cytosol)
   Genes: c3768

periplasmic disulfide bond formation
1. RXN-20056
   an electron-transfer quinone + a [reduced DsbB protein] -> an [oxidized DsbB protein] + an electron-transfer quinol  (cytosol)
   Genes: c1633

cyanuric acid degradation I
1. RXN-20065
   urea-1-carboxylate + H2O -> 2 carbamate + H+  (cytosol)
   Genes: (c0790) or (c0791)
2. cyanase
   carbamate + 2 H+ -> CO2 + ammonium  (cytosol)

cyanuric acid degradation II
1. RXN-20065
   urea-1-carboxylate + H2O -> 2 carbamate + H+  (cytosol)
   Genes: (c0790) or (c0791)
2. cyanase
   carbamate + 2 H+ -> CO2 + ammonium  (cytosol)

sphingolipid biosynthesis (yeast)
1. RXN-20396
   stearoyl-CoA + L-serine + H+ -> 3-dehydroicosasphinganine + CO2 + coenzyme A  (cytosol)
   Genes: c3715
2. Palmitoyl-CoA:L-serine C-palmitoyltransferase (decarboxylating)
   palmitoyl-CoA + H+ + L-serine -> 3-dehydrosphinganine + coenzyme A + CO2  (cytosol)
   Genes: c3715

ophthalmate biosynthesis
1. Glutamate--cysteine ligase
   L-glutamate + (S)-2-aminobutanoate + ATP -> γ-L-glutamyl-(S)-2-aminobutanoate + ADP + phosphate + H+  (cytosol)
   Genes: (c3245) or (c0667)
2. Glutathione synthetase
   glycine + γ-L-glutamyl-(S)-2-aminobutanoate + ATP -> ophthalmate + ADP + phosphate + H+  (cytosol)
   Genes: c3533

cellulose degradation II (fungi)
1. Endoglucanase precursor
   cellulose + H2O -> 2 a cellodextrin  (cytosol)
   Genes: (c4343) or (c4342) or (c2923)

NADPH repair (prokaryotes)
1. RXN-20456
   NADPH + H2O -> (R)-NADPHX  (cytosol)
2. RXN-20457
   NADPH + H2O -> (S)-NADPHX  (cytosol)

NADPH repair (eukaryotes)
1. RXN-20456
   NADPH + H2O -> (R)-NADPHX  (cytosol)
2. RXN-20457
   NADPH + H2O -> (S)-NADPHX  (cytosol)

bryostatin biosynthesis
1. Malonyl CoA-acyl carrier protein transacylase
   malonyl-CoA + a holo [BryU acyl-carrier protein] -> coenzyme A + a malonyl-[BryU acyl-carrier protein]  (cytosol)
   Genes: (c1361) or (c2463)
2. Malonyl CoA-acyl carrier protein transacylase
   malonyl-CoA + a holo [BryP acyl-carrier protein] -> coenzyme A + a malonyl-[BryP acyl-carrier protein]  (cytosol)
   Genes: (c1361) or (c2463)

shikimate degradation II
1. RXN-20484
   shikimate + NAD+ -> 3-dehydroshikimate + NADH + H+  (cytosol)
   Genes: c2087

anandamide biosynthesis I
1. Glycerophosphoryl diester phosphodiesterase, periplasmic precursor
   sn-glycero-3-phospho-N-(arachidonoyl)ethanolamine + H2O -> anandamide + sn-glycerol 3-phosphate + H+  (cytosol)
   Genes: (c2780) or (c4238)
2. Phospholipase A1 precursor
   an N-arachidonoyl-phosphatidylethanolamine + H2O -> an N-arachidonoyl-2-acyl-1-lysophosphatidylethanolamine + a fatty acid + H+  (cytosol)
   Genes: c4742

D-gulosides conversion to D-glucosides
1. RXN-20680
   a D-guloside + NAD+ -> a 3-dehydro-D-guloside + H+ + NADH  (cytosol)
   Genes: (c5437) or (c4505 and c4009) or (c1970) or (c1785) or (c3067) or (c2181) or (c0447)

chlorpyrifos degradation
1. Putative phosphotriesterase-related protein
   chlorpyrifos + H2O -> 3,5,6-trichloropyridine-2-ol + diethylthiophosphate + H+  (cytosol)
   Genes: (c4149) or (c2495)

fructosyllysine and glucosyllysine metabolism
1. RXN-20900
   keto-D-fructose + L-lysine -> N6-(D-glucosyl)-L-lysine + H2O  (cytosol)

arsenite methylation (bacterial)
1. RXN-21019
   arsenous acid + 3 glutathione -> arsenic triglutathione + 3 H2O  (cytosol)

arsenic detoxification (mammals)
1. RXN-21019
   arsenous acid + 3 glutathione -> arsenic triglutathione + 3 H2O  (cytosol)

pectin degradation I
1. RXN-2102
   H2O + a methyl-esterified homogalacturonan -> a homogalacturonan + methanol + H+  (cytosol)
   Genes: c0849

succinate to chytochrome c oxidase via cytochrome c6
1. RXN-21237
   dioxygen [cytosol] + 4 a reduced cytochrome c6 [cytosol] + 8 H+ [cytosol] -> 4 H+ [extracellular] + 4 an oxidized cytochrome c6 [cytosol] + 2 H2O [cytosol]
   Genes: (c1733) or (c5414)
2. Succinate dehydrogenase flavoprotein subunit
   succinate [extracellular] + a plastoquinone [cytosol] -> fumarate [extracellular] + a plastoquinol [cytosol]
   Genes: (c5242) or (c0802) or (c5241) or (c0801) or (c0800) or (c0131) or (c0798) or (c5239) or (c5240)

succinoglycan biosynthesis
1. RXN-21331
   β-D-Glc-(1→3)-6-O-succinoyl-β-D-Glc-(1→3)-β-D-Glc-(1→6)-β-D-Glc-(1→6)-β-D-Glc-(1→4)-6-O-acetyl-β-D-Glc-(1→4)-β-D-Glc-(1→3)-α-D-Gal-PP-Und + phosphoenolpyruvate -> 4,6-pyruvoyl-β-D-Glc-(1→3)-6-O-succinoyl-β-D-Glc-(1→3)-β-D-Glc-(1→6)-β-D-Glc-(1→6)-β-D-Glc-(1→4)-6-O-acetyl-β-D-Glc-(1→4)-β-D-Glc-(1→3)-α-D-Gal-PP-Und + phosphate  (cytosol)
   Genes: c2570

9-decynoate biosynthesis
1. acyl-[acyl-carrier-protein] synthetase  (n-C10:0)
   decanoate + a soluble [acyl-carrier protein] + ATP -> a decanoyl-[acyl-carrier protein] + AMP + diphosphate  (cytosol)
   Genes: c3431

L-ascorbate degradation V
1. L-Dehydroascorbate lactonohydrolase
   dehydroascorbate + H2O -> 2,3-didehydro-L-gulonate  (cytosol)

cytidylyl molybdenum cofactor sulfurylation
1. Cysteine desulfurase
   L-cysteine + a reduced unknown two electron carrier + a [cytidylyl molybdenum cofactor chaperone]-cytidylyl molybdenum cofactor -> L-alanine + a [cytidylyl molybdenum cofactor chaperone]-cytidylyl molybdenum cofactor (sulfo-dioxo) + H2O + an oxidized unknown electron carrier  (cytosol)
   Genes: (c2075) or (c3056) or (c3381)

bis(guanylyl molybdopterin) cofactor sulfurylation
1. Cysteine desulfurase
   an [L-cysteine desulfurase]-S-sulfanyl-L-cysteine + a [bis(guanylyl molybdopterin) cofactor chaperone]-L-cysteine -> a [bis(guanylyl molybdopterin) cofactor chaperone]-S-sulfanyl-L-cysteine + an [L-cysteine desulfurase]-L-cysteine  (cytosol)
   Genes: (c2075) or (c3056) or (c3381)
2. Cysteine desulfurase
   L-cysteine + an [L-cysteine desulfurase]-L-cysteine -> L-alanine + an [L-cysteine desulfurase]-S-sulfanyl-L-cysteine  (cytosol)
   Genes: (c3381) or (c3056) or (c2075)

cyanophycin metabolism
1. RXN-21711
   H2O + N-β-aspartyl-L-arginine -> L-aspartate + L-arginine  (cytosol)
   Genes: c5408

acrylate degradation II
1. Propionate--CoA ligase
   coenzyme A + acrylate + ATP -> acryloyl-CoA + AMP + diphosphate  (cytosol)
   Genes: c0454

Kdo transfer to lipid IVA (P. gingivalis)
1. 3-deoxy-D-manno-octulosonic-acid transferase
   CMP-3-deoxy-β-D-manno-octulosonate + lipid IVA (P. gingivalis) -> α-Kdo-(2→6)-lipid IVA (P. gingivalis) + CMP + H+  (cytosol)
   Genes: c4457

xanthommatin biosynthesis
1. RXN-22274
   2 3-hydroxy-L-kynurenine + 3 hydrogen peroxide -> uncyclized xanthommatin + 6 H2O  (cytosol)
   Genes: (c4900) or (c3008)

acetoin degradation
1. RXN-22435
   acetoin + an [acetoin dehydrogenase E2 protein] N6-lipoyl-L-lysine -> an [acetoin dehydrogenase E2 protein] N6-S-acetyldihydrolipoyl-L-lysine + acetaldehyde  (cytosol)
   Genes: c0142

phenylacetate degradation I (aerobic)
1. RXN-2425
   (3S)-hydroxyadipyl-CoA <-> trans-2,3-dehydroadipyl-coA + H2O  (cytosol)
   Genes: (c5301) or (c5023) or (c4793) or (c2886)
2. (S)-3-hydroxyacyl-CoA:NAD+ oxidoreductase
   (3S)-hydroxyadipyl-CoA + NAD+ <-> H+ + 3-oxoadipyl-CoA + NADH  (cytosol)
   Genes: (c2467) or (c2886) or (c4793)

benzoyl-CoA degradation I (aerobic)
1. RXN-2425
   (3S)-hydroxyadipyl-CoA <-> trans-2,3-dehydroadipyl-coA + H2O  (cytosol)
   Genes: (c5301) or (c5023) or (c4793) or (c2886)
2. (S)-3-hydroxyacyl-CoA:NAD+ oxidoreductase
   (3S)-hydroxyadipyl-CoA + NAD+ <-> H+ + 3-oxoadipyl-CoA + NADH  (cytosol)
   Genes: (c2467) or (c2886) or (c4793)

gallate degradation I
1. 4-Hydroxy-4-carboxymethyl-2-oxoglutarate pyruvate-lyase
   2-hydroxy-4-oxobutane-1,2,4-tricarboxylate <-> pyruvate + oxaloacetate  (cytosol)
   Genes: c3870

gallate degradation II
1. 4-Hydroxy-4-carboxymethyl-2-oxoglutarate pyruvate-lyase
   2-hydroxy-4-oxobutane-1,2,4-tricarboxylate <-> pyruvate + oxaloacetate  (cytosol)
   Genes: c3870

phytosterol biosynthesis (plants)
1. rxn07312
   S-adenosyl-L-methionine + cycloartenol -> S-adenosyl-L-homocysteine + H+ + 24-methylenecycloartanol  (cytosol)
   Genes: c2284

24-epi-campesterol, fucosterol, and clionasterol biosynthesis (diatoms)
1. rxn07312
   S-adenosyl-L-methionine + cycloartenol -> S-adenosyl-L-homocysteine + H+ + 24-methylenecycloartanol  (cytosol)
   Genes: c2284

trehalose biosynthesis V
1. RXN-4301
   a glycogen + H2O -> a maltodextrin  (cytosol)
   Genes: c4218

acetaldehyde biosynthesis II
1. Pyruvate carboxy-lyase
   pyruvate + H+ -> CO2 + acetaldehyde  (cytosol)
   Genes: c1004

long chain fatty acid ester synthesis (engineered)
1. Pyruvate carboxy-lyase
   pyruvate + H+ -> CO2 + acetaldehyde  (cytosol)
   Genes: c1004
2. Long-chain-fatty-acid--CoA ligase
   coenzyme A + ATP + a long-chain fatty acid -> a long-chain fatty acyl-CoA + diphosphate + AMP  (cytosol)
   Genes: (c2209) or (c3109)

pyruvate fermentation to acetate VIII
1. Pyruvate carboxy-lyase
   pyruvate + H+ -> CO2 + acetaldehyde  (cytosol)
   Genes: c1004
2. Aldehyde dehydrogenase B
   acetaldehyde + NADP+ + H2O -> acetate + NADPH + 2 H+  (cytosol)
   Genes: c4408

beta-alanine biosynthesis IV
1. Putative betaine aldehyde dehydrogenase
   3-aminopropanal + NAD(P)+ + H2O -> NAD(P)H + 2 H+ + β-alanine  (cytosol)
   Genes: (c0432) or (c1869)

beta-alanine biosynthesis I
1. Putative betaine aldehyde dehydrogenase
   3-aminopropanal + NAD(P)+ + H2O -> NAD(P)H + 2 H+ + β-alanine  (cytosol)
   Genes: (c0432) or (c1869)

sterculate biosynthesis
1. Cyclopropane-fatty-acyl-phospholipid synthase
   a [phospholipid]-oleate + S-adenosyl-L-methionine -> a [phospholipid]-dihydrosterculate + S-adenosyl-L-homocysteine + H+  (cytosol)
   Genes: c2055

L-histidine degradation V
1. L-lactate dehydrogenase
   3-(imidazol-5-yl)lactate + NAD+ <-> 3-(imidazol-5-yl)pyruvate + NADH + H+  (cytosol)
   Genes: (c4427) or (c0885)

trehalose biosynthesis II
1. RXN-761
   ADP-α-D-glucose + D-glucopyranose 6-phosphate -> ADP + H+ + α,α-trehalose 6-phosphate  (cytosol)
   Genes: c2310
2. Trehalose-phosphatase
   α,α-trehalose 6-phosphate + H2O -> phosphate + α,α-trehalose  (cytosol)
   Genes: c2311

glycogen biosynthesis II (from UDP-D-Glucose)
1. 1,4-alpha-glucan branching enzyme
   a glucosylated glycogenin -> a glycogen  (cytosol)
   Genes: c4219

phenylethanol biosynthesis
1. Phenylethylalcohol:NAD+ oxidoreductase
   2-phenylethanol + NAD+ <-> H+ + phenylacetaldehyde + NADH  (cytosol)
   Genes: (c1911) or (c0465) or (c4410)

2-oxoisovalerate decarboxylation to isobutanoyl-CoA
1. Dihydrolipoamide dehydrogenase
   an [apo BCAA dehydrogenase E2 protein] N6-dihydrolipoyl-L-lysine + NAD+ <-> NADH + a [BCAA dehydrogenase E2 protein] N6-lipoyl-L-lysine + H+  (cytosol)
   Genes: (c0145) or (c0140)

alkane biosynthesis II
1. Long-chain-fatty-acid--CoA ligase
   coenzyme A + ATP + a long-chain fatty acid -> a long-chain fatty acyl-CoA + diphosphate + AMP  (cytosol)
   Genes: (c2209) or (c3109)

wax esters biosynthesis II
1. Long-chain-fatty-acid--CoA ligase
   coenzyme A + ATP + a long-chain fatty acid -> a long-chain fatty acyl-CoA + diphosphate + AMP  (cytosol)
   Genes: (c2209) or (c3109)

long-chain fatty acid activation
1. Long-chain-fatty-acid--CoA ligase
   coenzyme A + ATP + a long-chain fatty acid -> a long-chain fatty acyl-CoA + diphosphate + AMP  (cytosol)
   Genes: (c2209) or (c3109)

oleate beta-oxidation (isomerase-dependent, yeast)
1. 3-cis-Dodecenoyl-CoA delta3-cis-delta2-trans-isomerase
   (3Z)-dodec-3-enoyl-CoA <-> (2E)-dodec-2-enoyl-CoA  (cytosol)
   Genes: (c2886) or (c4793)

galactosylcyclitol biosynthesis
1. RXN-8281
   D-ononitol + galactinol -> myo-inositol + D-galactosylononitol  (cytosol)
   Genes: c2569

bis(tungstenpterin) cofactor biosynthesis
1. ATP:molybdopterin adenylyltransferase
   H+ + molybdopterin + ATP -> molybdopterin adenine dinucleotide + diphosphate  (cytosol)
   Genes: c0013

petroselinate biosynthesis
1. RXN-8391
   a (4Z)-hexadec-4-enoyl-[acp] + a malonyl-[acp] + H+ -> a (6Z)-3-oxooctadec-6-enoyl-[acp] + a soluble [acyl-carrier protein] + CO2  (cytosol)
   Genes: c1365

aromatic biogenic amine degradation (bacteria)
1. 4 HPA 3-hydroxylase
   (4-hydroxyphenyl)acetate + dioxygen + FADH2 -> H+ + (3,4-dihydroxyphenyl)acetate + H2O + FAD  (cytosol)
   Genes: c1144

betanidin degradation
1. RXN-8635
   hydrogen peroxide + betanidin -> betanidin quinone + 2 H2O  (cytosol)
   Genes: (c4900) or (c3008)

lipoate salvage I
1. Lipoate-protein ligase A
   H+ + (R)-lipoate + ATP -> [(R)-lipoyl]adenylate + diphosphate  (cytosol)
   Genes: c5471
2. Lipoate-protein ligase A
   [(R)-lipoyl]adenylate + a [lipoyl-carrier protein]-L-lysine -> 2 H+ + a [lipoyl-carrier protein]-N6-[(R)-lipoyl]-L-lysine + AMP  (cytosol)
   Genes: c5471

methyl parathion degradation
1. Putative phosphotriesterase-related protein
   methyl parathion + H2O -> 4-nitrophenol + dimethylthiophosphate + 2 H+  (cytosol)
   Genes: (c4149) or (c2495)

paraoxon degradation
1. Putative phosphotriesterase-related protein
   paraoxon + H2O -> diethylphosphate + 4-nitrophenol + 2 H+  (cytosol)
   Genes: (c4149) or (c2495)

diethylphosphate degradation
1. Alkaline phosphatase precursor
   ethylphosphate + H2O -> phosphate + ethanol  (cytosol)
   Genes: (c3320) or (c0490)

L-arabinose degradation II
1. L-Arabitol:NADP+ 1-oxidoreductase
   L-arabinitol + NADP+ <-> L-Arabinose + NADPH + H+  (cytosol)
   Genes: c0244